PWY-8017-2 in an organism or community that the file does not name
Subsystem of ccme_p (ZOROLOLO/Chroococcidiopsis_GEM), a genome-scale metabolic model of an organism or community that the file does not name. It holds 12 reactions and 4 genes.

1. L-Aspartate:2-oxoglutarate aminotransferase, EC 2.6.1.1, 2.6.1.57, 2.6.1.27
   2-Oxoglutarate + L-Aspartate <=> Oxaloacetate + L-Glutamate  (cytosol)
   Genes: NZ_CP083761_1_3046 or NZ_CP083761_1_4112

2. L-Tryptophan:2-oxoglutarate aminotransferase, EC 2.6.1.1, 2.6.1.57, 2.6.1.27
   2-Oxoglutarate + L-Tryptophan <=> L-Glutamate + Indolepyruvate  (cytosol)
   Genes: NZ_CP083761_1_3046 or NZ_CP083761_1_4112

3. L-Phenylalanine:2-oxoglutarate aminotransferase, EC 2.6.1.1, 2.6.1.57, 2.6.1.27
   2-Oxoglutarate + L-Phenylalanine <=> L-Glutamate + Phenylpyruvate  (cytosol)
   Genes: NZ_CP083761_1_3046 or NZ_CP083761_1_4112

4. L-Tyrosine:2-oxoglutarate aminotransferase, EC 2.6.1.1, 2.6.1.57, 2.6.1.27
   2-Oxoglutarate + L-Tyrosine <=> L-Glutamate + p-hydroxyphenylpyruvate  (cytosol)
   Genes: NZ_CP083761_1_3046 or NZ_CP083761_1_4112

5. L-Cysteine:2-oxoglutarate aminotransferase, EC 2.6.1.1, 2.6.1.57, 2.6.1.27
   2-Oxoglutarate + L-Cysteine <=> L-Glutamate + Mercaptopyruvate  (cytosol)
   Genes: NZ_CP083761_1_3046 or NZ_CP083761_1_4112

6. L-Cysteate:2-oxoglutarate aminotransferase, EC 2.6.1.1, 2.6.1.57, 2.6.1.27
   2-Oxoglutarate + L-Cysteate <=> L-Glutamate + 3-Sulfopyruvate  (cytosol)
   Genes: NZ_CP083761_1_3046 or NZ_CP083761_1_4112

7. 3-Sulfino-L-alanine:2-oxoglutarate aminotransferase, EC 2.6.1.1, 2.6.1.57, 2.6.1.27
   2-Oxoglutarate + 3-Sulfinoalanine <=> L-Glutamate + 3-Sulfinopyruvate  (cytosol)
   Genes: NZ_CP083761_1_3046 or NZ_CP083761_1_4112

8. 5-Hydroxy-L-tryptophan:2-oxoglutarate aminotransferase, EC 2.6.1.1, 2.6.1.57, 2.6.1.27
   2-Oxoglutarate + 5-Hydroxy-L-tryptophan <=> L-Glutamate + 5-Hydroxyindolepyruvate  (cytosol)
   Genes: NZ_CP083761_1_3046 or NZ_CP083761_1_4112

9. L-erythro-4-Hydroxyglutamate:2-oxoglutarate aminotransferase, EC 2.6.1.1, 2.6.1.57, 2.6.1.27
   2-Oxoglutarate + (2S,4R)-2-amino-4-hydroxypentanedioate <=> L-Glutamate + (2R)-2-hydroxy-4-oxopentanedioate  (cytosol)
   Genes: NZ_CP083761_1_3046 or NZ_CP083761_1_4112

10. 3-(aryl)acrylate reductase, EC 1.3.8.15
   ETF-Reduced + (E)-Cinnamate => H+ + ETF-Oxidized + Phenylpropanoate  (cytosol)
   Genes: NZ_CP083761_1_2238 or NZ_CP083762_1_672

11. 3-(aryl)acrylate reductase, EC 1.3.8.15
   ETF-Reduced + (2E)-3-(1H-indol-3-yl)prop-2-enoate => H+ + ETF-Oxidized + 3-(1H-indol-3-yl)propanoate  (cytosol)
   Genes: NZ_CP083761_1_2238 or NZ_CP083762_1_672

12. 3-(aryl)acrylate reductase, EC 1.3.8.15
   ETF-Reduced + 4-Coumarate => H+ + ETF-Oxidized + Phloretate  (cytosol)
   Genes: NZ_CP083761_1_2238 or NZ_CP083762_1_672